Model Exported from COBRA Toolbox (segrelab/Prochlorococcus_Model): Arginine and proline metabolism
Organism: Prochlorococcus marinus subsp. pastoris str. CCMP1986
15 reactions and 12 genes.

reaction | equation | compartment | EC | gene rule | PMID
R00239: ATP:L-glutamate 5-phosphotransferase | ATP + L-Glutamate => ADP + L-Glutamyl 5-phosphate | cytoplasm | - | COBRAProtein227 [PMM0590] and COBRAProtein295 [PMM0788] | -
R03313: L-glutamate-5-semialdehyde:NADP+ 5-oxidoreductase | NADPH + H+ + L-Glutamyl 5-phosphate => NADP+ + Orthophosphate + L-Glutamate 5-semialdehyde | cytoplasm | - | COBRAProtein227 [PMM0590] and COBRAProtein295 [PMM0788] | -
R03314: Spontaneous | L-Glutamate 5-semialdehyde => H2O + (S)-1-Pyrroline-5-carboxylate | cytoplasm | - | - | -
R01248: L-Proline:NAD+ 5-oxidoreductase | NAD+ + L-Proline <=> NADH + H+ + (S)-1-Pyrroline-5-carboxylate | cytoplasm | - | COBRAProtein154 [PMM0396] | -
R00259: acetyl-CoA:L-glutamate N-acetyltransferase | Acetyl-CoA + L-Glutamate => CoA + N-Acetyl-L-glutamate | cytoplasm | - | COBRAProtein18 [PMM0050] | -
R02649: ATP:N-acetyl-L-glutamate 5-phosphotransferase | ATP + N-Acetyl-L-glutamate => ADP + N-Acetyl-L-glutamate 5-phosphate | cytoplasm | - | COBRAProtein323 [PMM0892] and COBRAProtein190 [PMM0499] | -
R03443: N-acetyl-L-glutamate-5-semialdehyde:NADP+ 5-oxidoreductase | NADPH + H+ + N-Acetyl-L-glutamate 5-phosphate => NADP+ + Orthophosphate + N-Acetyl-L-glutamate 5-semialdehyde | cytoplasm | - | COBRAProtein323 [PMM0892] and COBRAProtein190 [PMM0499] | -
R02283: N2-Acetyl-L-ornithine:2-oxoglutarate aminotransferase | L-Glutamate + N-Acetyl-L-glutamate 5-semialdehyde => 2-Oxoglutarate + N-Acetylornithine | cytoplasm | - | COBRAProtein438 [PMM1301] | -
R02282: N2-Acetyl-L-ornithine:L-glutamate N-acetyltransferase | L-Glutamate + N-Acetylornithine => L-Ornithine + N-Acetyl-L-glutamate | cytoplasm | - | COBRAProtein18 [PMM0050] | -
R00671: L-ornithine ammonia-lyase (cyclizing; L-proline-forming) | L-Ornithine <=> Ammonia + L-Proline | cytoplasm | - | - | -
R01398: Carbamoyl-phosphate:L-ornithine carbamoyltransferase | L-Ornithine + Carbamoyl phosphate => Orthophosphate + L-Citrulline | cytoplasm | - | COBRAProtein424 [PMM1263] | -
R01954: L-Citrulline:L-aspartate ligase | ATP + L-Aspartate + L-Citrulline => Diphosphate + AMP + N-(L-Arginino)succinate | cytoplasm | - | COBRAProtein565 [PMM1707] | -
R01086: 2-(Nomega-L-arginino)succinate arginine-lyase | N-(L-Arginino)succinate => L-Arginine + Fumarate | cytoplasm | - | COBRAProtein4 [PMM0012] | -
R00566: L-arginine carboxy-lyase | L-Arginine => CO2 + Agmatine | cytoplasm | - | COBRAProtein13 [PMM0045] | -
R01157: Agmatine amidinohydrolase | H2O + Agmatine => Urea + Putrescine | cytoplasm | - | COBRAProtein551 [PMM1686] | -

Genes: COBRAProtein227, COBRAProtein295, COBRAProtein18, COBRAProtein13, COBRAProtein4, COBRAProtein551, COBRAProtein154, COBRAProtein424, COBRAProtein565, COBRAProtein438, COBRAProtein323, COBRAProtein190